Path2Models BMID000000142086: Nitrogen metabolism
Organism: Micavibrio aeruginosavorus EPB
10 reactions and 11 genes.
The model assigns no subsystems; reactions are grouped by the KEGG pathway of their KEGG reaction, so a group may be only a fragment of its pathway. Arrows are two-way because the pipeline did not curate directions.

- H(+) + L-glutamine zwitterion + ADP + phosphate ⇌ NH4(+) + ATP + L-glutamate in the intracellular. L-Glutamate:ammonia ligase (ADP-forming) (EC 6.3.1.2), encoded by A11S_1318.
- H2O + NAD(+) + L-glutamate ⇌ H(+) + NADH(2-) + NH4(+) + 2-oxoglutarate in the intracellular. L-glutamate:NAD+ oxidoreductase (deaminating) (EC 1.4.1.2, 1.4.1.3, 1.4.1.4), encoded by A11S_260 or A11S_1532 or A11S_1528.
- H2O + NADP(+) + L-glutamate ⇌ H(+) + NH4(+) + 2-oxoglutarate + NADPH in the intracellular. L-Glutamate:NADP+ oxidoreductase (deaminating) (EC 1.4.1.13, 1.4.1.2, 1.4.1.3, 1.4.1.4), encoded by A11S_1532 or A11S_1528 or A11S_260.
- H(+) + NADH(2-) + 2-oxoglutarate + L-glutamine zwitterion ⇌ NAD(+) + 2 L-glutamate in the intracellular. L-glutamate:NAD+ oxidoreductase (transaminating) (EC 1.4.1.14), encoded by A11S_1528 or A11S_1532 or A11S_260 or A11S_971 or A11S_978.
- H(+) + 2-oxoglutarate + L-glutamine zwitterion + NADPH ⇌ NADP(+) + 2 L-glutamate in the intracellular. L-Glutamate:NADP+ oxidoreductase (transaminating) (EC 1.4.1.13), encoded by A11S_1528 or A11S_1532 or A11S_260 or A11S_971 or A11S_978.
- H(+) + nitrate + NADPH ⇌ nitrite + H2O + NADP(+) in the intracellular. nitrite:NADP+ oxidoreductase (EC 1.7.1.1, 1.7.1.2, 1.7.1.3), encoded by A11S_829 or A11S_830 or A11S_831 or A11S_832.
- nitrite + H2O + an oxidized electron acceptor ⇌ nitrate + AH2 in the intracellular. nitrite:acceptor oxidoreductase (EC 1.7.99.4), encoded by A11S_829 or A11S_830 or A11S_831 or A11S_832.
- nitrite + 2 oxidized ferredoxin + H2O ⇌ 2 reduced ferredoxin + nitrate in the intracellular. nitrite:ferredoxin oxidoreductase (EC 1.7.7.2), encoded by A11S_829 or A11S_830 or A11S_831 or A11S_832.
- H(+) + NADH(2-) + nitrate ⇌ nitrite + H2O + NAD(+) in the intracellular. nitrite:NAD+ oxidoreductase (EC 1.17.3.2, 1.7.1.1, 1.7.1.2), encoded by A11S_829 or A11S_830 or A11S_831 or A11S_832.
- H(+) + bicarbonate ⇌ CO(2) + H2O in the intracellular. carbonate hydro-lyase (carbon-dioxide-forming) (EC 1.6.5.4, 4.2.1.1), encoded by A11S_82.

Genes: A11S_260, A11S_1532, A11S_1528, A11S_1318, A11S_829, A11S_830, A11S_831, A11S_832, A11S_82, A11S_971, A11S_978